One subsystem of Tepidimicrobiaceae_MAG_11_testmultiplegenomes (TheMEMOLab/SalmonMicrobialGenomeAtlas_SMGA), a genome-scale metabolic model of an organism or community that the file does not name: 7 reactions and 5 genes.
The model file names no subsystems; reactions are grouped by the subsystem or pathway that their identifiers have in BiGG, VMH, KEGG or MetaCyc, so a group may be only a fragment of its pathway.

1. ATP thiamine diphosphotransferase, EC 2.7.6.2
   ATP + Thiamin => H+ + AMP + Thiamine diphosphate  (cytosol)
   Genes: Tepidimicrobiaceae_MAG_11__testmultiplegenomes.RAST.CDS.324

2. ATP 4 amino 5 hydroxymethyl 2 methylpyrimidine 5 phosphotransferase, EC 2.7.1.49
   ATP + 4-Amino-5-hydroxymethyl-2-methylpyrimidine => H+ + ADP + 4-Amino-2-methyl-5-phosphomethylpyrimidine  (cytosol)
   Genes: Tepidimicrobiaceae_MAG_11__testmultiplegenomes.RAST.CDS.81

3. ATP 4 amino 2 methyl 5 phosphomethylpyrimidine phosphotransferase, EC 2.7.4.7
   ATP + H+ + 4-Amino-2-methyl-5-phosphomethylpyrimidine => ADP + 2-Methyl-4-amino-5-hydroxymethylpyrimidine diphosphate  (cytosol)
   Genes: Tepidimicrobiaceae_MAG_11__testmultiplegenomes.RAST.CDS.81

4. 2 methyl 4 amino 5 hydroxymethylpyrimidine diphosphate 4 methyl 5 2 phosphoethyl thiazole 2 methyl 4 aminopyridine 5 methenyltransferase, EC 2.5.1.3
   4-Methyl-5-(2-phosphoethyl)-thiazole + 2-Methyl-4-amino-5-hydroxymethylpyrimidine diphosphate => Diphosphate + Thiamin monophosphate  (cytosol)
   Genes: Tepidimicrobiaceae_MAG_11__testmultiplegenomes.RAST.CDS.80

5. thiamine phosphate diphosphorylase, EC 2.5.1.3
   2 H+ + 2-Methyl-4-amino-5-hydroxymethylpyrimidine diphosphate + 2-(2-Carboxy-4-methylthiazol-5-yl)ethyl phosphate => Diphosphate + CO2 + Thiamin monophosphate  (cytosol)
   Genes: Tepidimicrobiaceae_MAG_11__testmultiplegenomes.RAST.CDS.80

6. ATP 4 methyl 5 2 hydroxyethyl thiazole 2 phosphotransferase, EC 2.7.1.50
   ATP + 4-Methyl-5-(2-hydroxyethyl)-thiazole => H+ + ADP + 4-Methyl-5-(2-phosphoethyl)-thiazole  (cytosol)
   Genes: Tepidimicrobiaceae_MAG_11__testmultiplegenomes.RAST.CDS.1065 or Tepidimicrobiaceae_MAG_11__testmultiplegenomes.RAST.CDS.79

7. 1 Deoxy D xylulose 5 phosphate pyruvate lyase carboxylating, EC 2.2.1.7
   H+ + Pyruvate + Glyceraldehyde 3-phosphate => CO2 + 1-deoxy-D-xylulose 5-phosphate  (cytosol)
   Genes: unknown gene

Genes: Tepidimicrobiaceae_MAG_11__testmultiplegenomes.RAST.CDS.324, Tepidimicrobiaceae_MAG_11__testmultiplegenomes.RAST.CDS.80, Tepidimicrobiaceae_MAG_11__testmultiplegenomes.RAST.CDS.81, Tepidimicrobiaceae_MAG_11__testmultiplegenomes.RAST.CDS.1065, Tepidimicrobiaceae_MAG_11__testmultiplegenomes.RAST.CDS.79

Subsystem: Thiamine metabolism